Starch and sucrose metabolism - Rhodococcus sp. PD04
KEGG pathway rhpd00500
Organism: Rhodococcus sp. PD04 (Prokaryotes > Bacteria > Actinomycetota > Rhodococcus)
The steps and any description are KEGG's general ones. This genome's genes are matched to them by orthology.
Only part of this genome's gene assignments is listed here.
Class: Metabolism > Carbohydrate metabolism

[Glycogen biosynthesis, glucose-1P => glycogen/starch (module M00854, complete in this genome)]
1. D-Glucose 1-phosphate => UDP-glucose. UTP + D-Glucose 1-phosphate <=> Diphosphate + UDP-glucose (R00289, EC 2.7.7.9). Catalysed by UTP--glucose-1-phosphate uridylyltransferase: U9J23_05225, U9J23_19790.
2. UDP-glucose => Amylose. UDP-glucose + Amylose <=> UDP + Amylose (R00292, EC 2.4.1.11). Catalysed by glycogen synthase: U9J23_15590.
3. From the substrate of step 1: D-Glucose 1-phosphate => ADP-glucose. ATP + D-Glucose 1-phosphate <=> Diphosphate + ADP-glucose (R00948, EC 2.7.7.27). Catalysed by glucose-1-phosphate adenylyltransferase: glgC (U9J23_06660).
4. ADP-glucose => Amylose. Reaction R02421.
5. Amylose <=> Starch (R02110, EC 2.4.1.18). Catalysed by 1,4-alpha-glucan branching enzyme: glgB (U9J23_08565); 1,4-alpha-glucan branching enzyme: U9J23_15585.

[Trehalose biosynthesis, D-glucose-1P => trehalose (module M00565, partly present)]
1. D-Glucose 1-phosphate => ADP-glucose. Reaction R00948 (glgC), as in step 3 of module M00854.
2. ADP-glucose => Amylose. Reaction R02421.
3. Amylose => Starch. Reaction R02110 (glgB, U9J23_15585), as in step 5 of module M00854.
4. Starch => Maltodextrin. Starch + n H2O <=> (n+1) Maltodextrin (R11261, EC 3.2.1.68). Catalysed by isoamylase: glgX (U9J23_14280), glgX (U9J23_15640).
5. Maltodextrin <=> 1-alpha-D-[(1->4)-alpha-D-Glucosyl](n-1)-alpha-D-glucopyranoside (R01824, EC 5.4.99.15). Catalysed by (1->4)-alpha-D-glucan 1-alpha-D-glucosylmutase: treY (U9J23_14285).
6. 1-alpha-D-[(1->4)-alpha-D-Glucosyl](n-1)-alpha-D-glucopyranoside => alpha,alpha-Trehalose. 1-alpha-D-[(1->4)-alpha-D-Glucosyl](n-1)-alpha-D-glucopyranoside + H2O <=> alpha,alpha-Trehalose + Maltodextrin (R11256, EC 3.2.1.141). Catalysed by maltooligosyltrehalose trehalohydrolase: treZ (U9J23_14320).

[Glycogen degradation, glycogen => glucose-6P (module M00855, partly present)]
1. Starch => D-Glucose 1-phosphate. Starch + Orthophosphate <=> Amylose + D-Glucose 1-phosphate (R02111, EC 2.4.1.1). Catalysed by glycogen phosphorylase: glgP (U9J23_08575); 4-alpha-glucanotransferase: malQ (U9J23_08100).
2. D-Glucose 1-phosphate <=> D-Glucose 6-phosphate (R08639, EC 5.4.2.2). Catalysed by phosphoglucomutase: pgm (U9J23_15930).

[Further reactions]
- D-Glucose 1-phosphate => CDP-glucose. CTP + D-Glucose 1-phosphate <=> Diphosphate + CDP-glucose (R00956, EC 2.7.7.33). Catalysed by glucose-1-phosphate cytidylyltransferase: U9J23_05565.
- D-Glucose => D-Glucose 6-phosphate. ATP + D-Glucose <=> ADP + D-Glucose 6-phosphate (R00299, EC 2.7.1.2). Catalysed by glucokinase: U9J23_14570, U9J23_20575.
- alpha,alpha-Trehalose => D-Glucose. alpha,alpha-Trehalose + H2O <=> 2 D-Glucose (R00010, EC 3.2.1.28). Catalysed by alpha,alpha-trehalase: U9J23_15220.
- D-Glucose 6-phosphate <=> D-Fructose 6-phosphate (R00771, EC 5.3.1.9). Catalysed by glucose-6-phosphate isomerase: pgi (U9J23_05030), pgi (U9J23_21520).
- UDP-glucose + D-Glucose 6-phosphate => alpha,alpha'-Trehalose 6-phosphate. UDP-glucose + alpha-D-Glucose 6-phosphate <=> UDP + alpha,alpha'-Trehalose 6-phosphate (R02737, EC 2.4.1.15). Catalysed by trehalose 6-phosphate synthase: U9J23_03285, U9J23_18380.
- alpha,alpha'-Trehalose 6-phosphate => alpha,alpha-Trehalose. alpha,alpha'-Trehalose 6-phosphate + H2O <=> alpha,alpha-Trehalose + Orthophosphate (R02778, EC 3.1.3.12). Catalysed by trehalose 6-phosphate phosphatase: otsB (U9J23_12680).
- D-Glucose 1-phosphate + ADP-glucose => alpha-Maltose 1-phosphate. ADP-glucose + D-Glucose 1-phosphate <=> ADP + alpha-Maltose 1-phosphate (R11530, EC 2.4.1.342). Catalysed by alpha-maltose-1-phosphate synthase: glgA (U9J23_06655).
- alpha-Maltose 1-phosphate => Amylose. alpha-Maltose 1-phosphate + Amylose(n) <=> Orthophosphate + Amylose(n+2) (R09994, EC 2.4.99.16). Catalysed by starch synthase (maltosyl-transferring): U9J23_08570.
- Cellobiose => D-Glucose. Cellobiose + H2O <=> 2 D-Glucose (R00306, EC 3.2.1.21). Catalysed by beta-glucosidase: U9J23_07310.
- Cellodextrin => Cellobiose + D-Glucose. Cellodextrin + (n-2) H2O <=> (n-2) D-Glucose + Cellobiose (R02887, EC 3.2.1.21). Catalysed by beta-glucosidase: U9J23_07310.
- Starch <=> Dextrin + Maltose (R02112, EC 3.2.1.1). Catalysed by maltose alpha-D-glucosyltransferase / alpha-amylase: treS (U9J23_04155).
- Maltose => D-Glucose. Maltose + H2O <=> 2 D-Glucose (R00028, EC 3.2.1.20). Catalysed by alpha-glucosidase: U9J23_09030.
- Maltose <=> alpha,alpha-Trehalose (R01557, EC 5.4.99.16). Catalysed by maltose alpha-D-glucosyltransferase / alpha-amylase: treS.
- Maltose => D-Glucose + Amylose. Amylose + n D-Glucose <=> n Maltose (R05196, EC 2.4.1.25). Catalysed by 4-alpha-glucanotransferase: malQ.
- Maltose => alpha-Maltose 1-phosphate. ATP + Maltose <=> ADP + alpha-Maltose 1-phosphate (R09945, EC 2.7.1.175). Catalysed by maltokinase: U9J23_04150.
- Maltodextrin => Maltose. Maltodextrin + H2O <=> Maltose (R11262, EC 3.2.1.1). Catalysed by maltose alpha-D-glucosyltransferase / alpha-amylase: treS.
- Sucrose => D-Glucose + D-Fructose. Sucrose + H2O <=> D-Fructose + D-Glucose (R00801, EC 3.2.1.20). Catalysed by alpha-glucosidase: U9J23_09030.
- D-Fructose => D-Fructose 6-phosphate. ATP + D-Fructose <=> ADP + D-Fructose 6-phosphate (R00760, EC 2.7.1.4). Catalysed by fructokinase: U9J23_06220.
- beta-D-Glucoside => D-Glucose. beta-D-Glucoside + H2O <=> D-Glucose + ROH (R03527, EC 3.2.1.21). Catalysed by beta-glucosidase: U9J23_07310.

[Modules complete in this genome]
- Glycogen biosynthesis, glucose-1P => glycogen/starch (M00854)
